Sulfur cycle - Pseudomonas tremae
KEGG pathway ptre01320
Organism: Pseudomonas tremae (Prokaryotes > Bacteria > other Gammaproteobacteria > Pseudomonas)
Projected from a reference pathway through KEGG orthologs, so not all of it need apply to this organism.
Only part of this genome's gene assignments is listed here.
Class: Pathway map

Sulfur is one of the six most common chemical elements CHNOPS that constitute living organisms. This map shows a biogeochemical cycle of sulfur compounds and how different microorganisms are responsible for chemical transformations under different environments including atmospheric, hydrospheric and lithospheric environments. Details of chemical reactions and responsible enzymes are shown in map00920 for Sulfur metabolism. Here chemical transformations are represented by KEGG modules, including sulfur reduction from elemental sulfur to hydrogen sulfide by sulfur-reducing bacteria and archaea, sulfide oxidation from hydrogen sulfide to elemental sulfur by sulfur-oxidizing phototrophs, sulfur oxidataion from thiosulfate to sulfate by sulfur-oxidizing chemotrophs, dissimilatory sulfate reduction by sulfate-reducing bacteria and archaea, and assimilatory sulfate reduction by both prokaryotes and eukaryotes excluding animals.

Assimilatory sulfate reduction, sulfate => H2S (module M00176, complete in this genome):
(1) Sulfate => Adenylyl sulfate. ATP + Sulfate <=> Diphosphate + Adenylyl sulfate (R00529, EC 2.7.7.4). Catalysed by bifunctional enzyme CysN/CysC: cysN (I9H09_19420); sulfate adenylyltransferase subunit 2: cysD (I9H09_19425).
(2) Adenylyl sulfate => 3'-Phosphoadenylyl sulfate. ATP + Adenylyl sulfate <=> ADP + 3'-Phosphoadenylyl sulfate (R00509, EC 2.7.1.25). Catalysed by adenylylsulfate kinase: cysC (I9H09_23735); bifunctional enzyme CysN/CysC: cysN.
(3) 3'-Phosphoadenylyl sulfate => Sulfite. Reaction R02021.
(4) Sulfite => Hydrogen sulfide. Reaction R00858 or R00859.

Further reactions:
- Hydrogen sulfide => L-Cysteine. O-Acetyl-L-serine + Hydrogen sulfide <=> L-Cysteine + Acetate (R00897, EC 2.5.1.47). Catalysed by cysteine synthase: cysK (I9H09_16935).

Modules complete in this genome:
- Cysteine biosynthesis, serine => cysteine (M00021)
- Assimilatory sulfate reduction, sulfate => H2S (M00176)
